# DNA replication - Vibrio cholerae O27 10432-62
KEGG pathway vcz03030
Organism: Vibrio cholerae O27 10432-62 (Prokaryotes > Bacteria > other Gammaproteobacteria > Vibrio)
The steps and any description are KEGG's general ones. This genome's genes are matched to them by orthology.
Class: Genetic Information Processing > Replication and repair

Genes
- VAB027_1968: exonuclease family protein [K02342; EC 2.7.7.7]
- dnaQ (VAB027_2875): DNA polymerase III, epsilon subunit [K02342; EC 2.7.7.7]
- VAB027_3547: exonuclease family protein [K02342; EC 2.7.7.7]
- dnaE (VAB027_2886): DNA polymerase III, alpha subunit [K02337; EC 2.7.7.7]
- dnaX (VAB027_1735): DNA polymerase III, subunit gamma and tau [K02343; EC 2.7.7.7]
- holB (VAB027_2652): DNA polymerase III, delta' subunit [K02341; EC 2.7.7.7]
- holA (VAB027_1643): DNA polymerase III, delta subunit [K02340; EC 2.7.7.7]
- VAB027_3190: DNA polymerase III psi subunit [K02344; EC 2.7.7.7]
- VAB027_1362: DNA polymerase III chi subunit, HolC family protein [K02339; EC 2.7.7.7]
- dnaN (VAB027_2): DNA polymerase III, beta subunit [K02338; EC 2.7.7.7]
- dnaB (VAB027_3462): replicative DNA helicase [K02314; EC 5.6.2.3]
- dnaG (VAB027_3331): DNA primase [K02316; EC 2.7.7.101]
- ssb (VAB027_3434): single-stranded DNA-binding family protein [K03111]
- VAB027_1474: RNase H family protein [K03469; EC 3.1.26.4]
- VAB027_2876: RNase H family protein [K03469; EC 3.1.26.4]
- VAB027_2887: ribonuclease HII family protein [K03470; EC 3.1.26.4]
- polA (VAB027_94): DNA polymerase I [K02335; EC 2.7.7.7]
- ligA (VAB027_1659): DNA ligase, NAD-dependent [K01972; EC 6.5.1.2]
